401472.3 (emmamglass/ProbioticsAndWomensHealth), a genome-scale metabolic model of Corynebacterium ureicelerivorans: subsystems with one or two reactions
The model file names no subsystems; reactions are grouped by the subsystem or pathway that their identifiers have in BiGG, VMH, KEGG or MetaCyc, so a group may be only a fragment of its pathway.
The model names genes by KEGG entries, such as nsr:NS506_03143. These are probably homologs, not this organism's own genes.

pyruvate fermentation to acetate and lactate I
1. Pyruvate Dehydrogenase (rxn30418_c), EC 1.2.1.-, 1.2.1.M10, 1.2.4.1
   Pyruvate + NAD + CoA <-> Acetyl-CoA + NADH + CO2  (cytosol)
   Genes: nsr:NS506_03143 or cuv:CUREI_00915 or kos:KORDIASMS9_03088 or cii:CIMIT_08605 or dru:Desru_3401 or ehr:EHR_12850 or lil:LA_2115

superpathway of cytosolic glycolysis (plants), pyruvate dehydrogenase and TCA cycle
1. 2-Oxoglutarate dehydrogenase complex (rxn17745_c), EC 1.2.1.M9, 1.2.4.2, 1.8.1.4
   2-Oxoglutarate + NAD + CoA <-> Succinyl-CoA + NADH + CO2  (cytosol)
   Genes: nsr:NS506_03143 or cuv:CUREI_00915 or kos:KORDIASMS9_03088 or cuv:CUREI_08105 or cgl:NCgl1084 or dru:Desru_3401 or ehr:EHR_12850 or lil:LA_2115

Butirosin and neomycin biosynthesis
1. FMNH2:NAD+ oxidoreductase (rxn03974_c), EC 1.5.1.-, 1.5.1.29, 1.5.1.39
   FMNH2 + NAD <-> FMN + NADH + H+  (cytosol)
   Genes: sdv:BN159_2429

methanol oxidation to carbon dioxide
1. S-(Hydroxymethyl)Mycothiol:Nad+ Oxidoreductase (rxn15991_c), EC 1.1.1.306
   (1S,2R,3R,4S,5S,6R)-2,3,4,5,6-pentahydroxycyclohexyl 2-{[N-acetyl-S-(hydroxymethyl)-L-cysteinyl]amino}-2-deoxy-alpha-D-glucopyranoside + NAD <-> S-Formylmycothiol + NADH + H+  (cytosol)
   Genes: cuv:CUREI_00850 or bfa:Bfae_21860

Caprolactam degradation
1. epsilon-Caprolactone lactonohydrolase (rxn02663_c), EC 3.1.1.-, 3.1.1.17
   2-Oxepanone + H2O -> 6-Hydroxyhexanoate + H+  (cytosol)
   Genes: rhw:BFN03_02880

Biosynthesis of ansamycins
1. 1-deoxy-1-imino-D-erythrose 4-phosphate synthase (rxn38499_c), EC 2.2.1.1
   ribose-5-phosphate + Aminofructose 6-phosphate <-> Iminoerythrose 4-phosphate + Sedoheptulose7-phosphate  (cytosol)
   Genes: apv:Apar_0129 or cgv:CGLAU_06675

Carbon fixation in photosynthetic organisms
1. Transketolase, Putative (rxn31366_c), EC 2.2.1.1
   D-fructose-6-phosphate + Glyceraldehyde3-phosphate <-> D-Erythrose4-phosphate + D-Xylulose5-phosphate  (cytosol)
   Genes: apv:Apar_0129 or cgv:CGLAU_06675
2. Sedoheptulose 1,7-Bisphosphate D-Glyceraldehyde-3-Phosphate-Lyase (rxn31868_c), EC 4.1.2.-, 4.1.2.13
   Glycerone-phosphate + D-Erythrose4-phosphate <-> Sedoheptulose 1,7-bisphosphate  (cytosol)
   Genes: cuv:CUREI_10045

Geraniol degradation
1. 3-hydroxy-5-methylhex-4-enoyl-CoA hydro-lyase (rxn07882_c), EC 4.2.1.-, 4.2.1.17
   (2E)-5-Methylhexa-2,4-dienoyl-CoA + H2O <-> 3-Hydroxy-5-methylhex-4-enoyl-CoA  (cytosol)
   Genes: cuv:CUREI_03920

unsaturated, even numbered fatty acid beta-oxidation
1. Atech2 (rxn32636_c), EC 4.2.1.119, 4.2.1.17, 4.2.1.55
   3-Hydroxybutanoyl-CoA <-> H2O + Crotonyl-CoA  (cytosol)
   Genes: cuv:CUREI_03920 or dex:HWD60_13890

fatty acid beta-oxidation II (peroxisome)
1. Acyl-Coa Oxidase (rxn35693_c), EC 1.3.3.6
   Hexanoyl-CoA + O2 -> H2O2 + (2E)-Hexenoyl-CoA  (cytosol)
   Genes: fnu:FN1424

Ether lipid metabolism
1. R07385 (rxn33140_c), EC 3.1.4.4
   Plasmenylethanolamine + H2O <-> 2-Acyl-1-(1-alkenyl)-sn-glycero-3-phosphate + H+ + Aminoethanol  (cytosol)
   Genes: byi:BYI23_B000170

Styrene degradation
1. Acrylamidase (rxn38278_c), EC 3.5.1.4
   Acrylamide + H2O -> Acrylate + NH3  (cytosol)
   Genes: cgv:CGLAU_07870 or lagg:B0E33_10030

cyanate degradation
1. Carbonic acid hydro-lyase (rxn37640_c), EC 4.2.1.1
   H2CO3 + H+ <-> H2O + CO2  (cytosol)
   Genes: acta:C1701_21735 or mrm:A7982_13556 or cuv:CUREI_09720

N-Glycan biosynthesis
1. GDPmannose:dolichyl-phosphate O-beta-D-mannosyltransferase (rxn05918_c), EC 2.4.1.83
   GDP-mannose + Dolichyl phosphate + H+ <-> Dolichyl phosphate D-mannose + GDP  (cytosol)
   Genes: cii:CIMIT_06275 or mesm:EJ066_21075 or mba:Mbar_A1132 or mpro:BJP34_31835

Rapoport-Luebering glycolytic shunt
1. Mipp1 (rxn21401_c), EC 3.1.3.80
   DPG + H2O <-> 2-Phospho-D-glycerate + Phosphate  (cytosol)
   Genes: fmo:C4N19_07540

Metabolism of xenobiotics by cytochrome P450
1. Trichloroethanol:NAD+ oxidoreductase (rxn32682_c), EC 1.1.1.1
   Chloral hydrate + NADH + H+ <-> Trichloroethanol + H2O + NAD  (cytosol)
   Genes: msm:MSMEG_6616 or nzo:SAMEA4504057_0298 or bmyo:BG05_2495 or nae:BHE16_10795

Naphthalene degradation
1. Alcohol:Nad+ Oxidoreductase (rxn31891_c), EC 1.1.1.1
   (2-Naphthyl)methanol + NAD <-> 2-Naphthaldehyde + NADH + H+  (cytosol)
   Genes: msm:MSMEG_6616 or nzo:SAMEA4504057_0298 or bmyo:BG05_2495 or nae:BHE16_10795
2. 1-Hydroxymethylnaphthalene:Nad+ Oxidoreductase (rxn04726_c), EC 1.1.1.1
   1-Naphthalenemethanol + NAD <-> 1-Naphthaldehyde + NADH + H+  (cytosol)
   Genes: msm:MSMEG_6616 or nzo:SAMEA4504057_0298 or bmyo:BG05_2495 or nae:BHE16_10795

Retinol metabolism
1. Retinol Dehydrogenase (rxn32074_c), EC 1.1.1.1, 1.1.1.105
   Retinol + NAD <-> Retinal + NADH + H+  (cytosol)
   Genes: msm:MSMEG_6616 or nzo:SAMEA4504057_0298 or bmyo:BG05_2495 or nae:BHE16_10795

Synthesis and degradation of ketone bodies
1. Succinyl-Coa:Acetoacetate Coa-Transferase (rxn00290_c), EC 2.8.3.5
   Acetoacetate + Succinyl-CoA <-> Acetoacetyl-CoA + Succinate  (cytosol)
   Genes: cuv:CUREI_03280 or cuv:CUREI_03285

Carbon fixation pathways in prokaryotes
1. Propanoyl-Coa:Nadp+ 2-Oxidoreductase, Nucleus (rxn35427_c), EC 1.3.1.-, 1.3.1.84
   NADP + Propionyl-CoA <-> NADPH + H+ + Acrylyl-CoA  (cytosol)
   Genes: niy:FQ775_13560 or cuv:CUREI_11175

Chlorocyclohexane and chlorobenzene degradation
1. Chloroacetic acid halidohydrolase (rxn03599_c), EC 3.8.1.2, 3.8.1.3
   Chloroacetic acid + H2O <-> Cl- + H+ + Glycolate  (cytosol)
   Genes: sbd:ATN00_18265

molybdenum cofactor biosynthesis
1. ATP:molybdopterin adenylyltransferase (rxn16574_c), EC 2.7.7.75
   Molybdopterin + ATP <-> 5'-O-{[({[(5aR,8R,9aR)-2-amino-4-oxo-6-sulfanyl-7-sulfido-3,5,5a,8,9a,10-hexahydro-4H-pyrano[3,2-g]pteridin-8-yl]methoxy}phosphinato)oxy]phosphinato}adenosine + PPi  (cytosol)
   Genes: aba:Acid345_4649
2. Adenylyl-Molybdopterin:Molybdate Molybdate Transferase (Amp-Forming) (rxn16583_c), EC 2.10.1.1
   Molybdate + 5'-O-{[({[(5aR,8R,9aR)-2-amino-4-oxo-6-sulfanyl-7-sulfido-3,5,5a,8,9a,10-hexahydro-4H-pyrano[3,2-g]pteridin-8-yl]methoxy}phosphinato)oxy]phosphinato}adenosine + H+ <-> Mo-molybdopterin + H2O + AMP  (cytosol)
   Genes: lxl:KDY119_02433 or aai:AARI_04680 or cuv:CUREI_03770 or iva:Isova_2221

Phosphonate and phosphinate metabolism
1. acetyl-CoA:demethylphosphinothricin N-acetyltransferase (rxn14043_c), EC 2.3.1.-, 2.3.1.183
   Demethylphosphinothricin + Acetyl-CoA <-> N-Adpt + CoA + H+  (cytosol)
   Genes: sxi:SXIM_43020
2. N-acetyldemethylphosphinothricin:L-alanine:L-alanine ligase(AMP-forming) (rxn13979_c)
   N-Adpt + H2O + 3 ATP + 2 L-Alanine <-> N-Acetyldemethylphosphinothricin tripeptide + 3 PPi + 3 AMP + 6 H+  (cytosol)
   Genes: ag:CAJ14039

superpathway of seleno-compound metabolism
1. O3-Acetyl-L-serine acetate-lyase (adding hydrogen sulfide) (rxn35480_c), EC 2.5.1.47
   O-Acetyl-L-serine + Selenide <-> Selenocysteine + Acetate  (cytosol)
   Genes: sesp:BN6_39490 or cuv:CUREI_09340

Phenylpropanoid biosynthesis
1. Beta-D-Glucosyl-2-Coumarinate Glucohydrolase (rxn33569_c), EC 3.2.1.21
   beta-D-Glucosyl-2-coumarinate + H2O <-> 2-Coumarinate + beta-D-Glucose  (cytosol)
   Genes: noa:BKM31_32915 or mfol:DXT68_14260

Aminoacyl-tRNA biosynthesis
1. Glu-Trna(Gln):L-Glutamine Amido-Ligase(Adp-Forming) (rxn10534_c), EC 6.3.5.7
   Glu-tRNA(Gln) + H2O + ATP + L-Glutamine <-> Gln-tRNA(Gln) + ADP + Phosphate + L-Glutamate + H+  (cytosol)
   Genes: cuv:CUREI_05225 or cuv:CUREI_05290 or cuv:CUREI_05220
2. Asp-tRNA(Asn):L-glutamine amido-ligase (ADP-forming) (rxn11595_c), EC 6.3.5.6
   Asn-tRNA(Asn) + ADP + Phosphate + L-Glutamate + 2 H+ <-> Asp-tRNA(Asn) + H2O + ATP + L-Glutamine  (cytosol)
   Genes: cuv:CUREI_05225 or cuv:CUREI_05290 or cuv:CUREI_05220

D-Alanine metabolism
1. ALAR (rxn38030_c), EC 5.1.1.1
   L-Alanine <-> D-Alanine  (cytosol)
   Genes: caz:CARG_08065 or cuv:CUREI_01865
2. ALAALAr (rxn38070_c), EC 6.3.2.4
   2 D-Alanine + ATP -> ADP + Phosphate + H+ + Ala-Ala  (cytosol)
   Genes: cuv:CUREI_05500

Lipoic acid metabolism
1. octanoyl-[acp]:protein N6-octanoyltransferase (rxn07580_c), EC 2.3.1.181
   Apoprotein + Octanoyl-ACP <-> Protein N6-(octanoyl)lysine + H+ + ACP  (cytosol)
   Genes: cuv:CUREI_08130

Sphingolipid metabolism
1. Sulfatide sulfohydrolase (rxn06798_c), EC 3.1.6.1, 3.1.6.8
   Sulfatide + H2O <-> Cerebroside + Sulfate + H+  (cytosol)
   Genes: vir:X953_15095

Steroid hormone biosynthesis
1. Estrone 3-sulfate sulfohydrolase (rxn02798_c), EC 3.1.6.1, 3.1.6.2
   Estrone 3-sulfate + H2O -> Estrone + Sulfate + H+  (cytosol)
   Genes: vir:X953_15095

Bisphenol degradation
1. 4-Hydroxyacetophenone Monooxygenase (rxn17099_c), EC 1.14.13.84
   4'-Hydroxyacetophenone + NADPH + O2 -> 4-Hydroxyphenylacetate + H2O + NADP  (cytosol)
   Genes: mdu:MDUV_26740

Biosynthesis of unsaturated fatty acids
1. rxn07573 (rxn07573_c), EC 1.1.1.-
   3-Oxostearoyl-CoA + NADPH + H+ <-> 3-Hydroxystearoyl-CoA + NADP  (cytosol)
   Genes: pxl:BS614_00855

enterobacterial common antigen biosynthesis
1. Udp-N-Acetyl-D-Glucosamine:Undecaprenyl-Phosphate N-Acetyl-D-Glucosamine Phosphotransferase (rxn08040_c), EC 2.7.8.33
   UDP-N-acetylglucosamine + Undecaprenylphosphate <-> Undecaprenyl diphospho N-acetyl-glucosamine + UMP  (cytosol)
   Genes: cuv:CUREI_05035

Ascorbate and aldarate metabolism
1. D-Glucuronolactone:NAD+ oxidoreductase (rxn02122_c), EC 1.2.1.3
   Glucurone + 2 H2O + NAD <-> D-Glucarate + NADH + 3 H+  (cytosol)
   Genes: sld:T261_0279

glycerol degradation V
1. Phosphoenolpyruvate:glycerone phosphotransferase (rxn00745_c), EC 2.7.1.121
   Phosphoenolpyruvate + Glycerone -> Pyruvate + Glycerone-phosphate  (cytosol)
   Genes: ckp:ckrop_0150

nitrite-dependent anaerobic methane oxidation
1. R09996 (rxn16842_c)
   2 NO <-> O2 + N2  (cytosol)

iron reduction and absorption
1. RXN-9458.ce (rxn25583_c)
   2 Fe2+ [extracellular] <-> 2 Fe2+ [cytosol]

L-methionine biosynthesis IV (archaea)
1. rxn41427_c, EC 2.8.1.m
   2 Reduced-ferredoxins + 3 H+ + H2S + L-Aspartate4-semialdehyde <-> 2 Oxidized-ferredoxins + H2O + Homocysteine  (cytosol)

L-proline biosynthesis II (from arginine)
1. L-Citrulline N5-carbamoyldihydrolase (rxn00465_c), EC 3.5.1.20
   H2O + 2 H+ + Citrulline <-> CO2 + NH3 + Ornithine  (cytosol)

nitrogen fixation I (ferredoxin)
1. NITROGENASE-RXN (rxn20289_c), EC 1.18.6.1
   16 H2O + 16 ATP + N2 + 8 Reduced-ferredoxins <-> 16 ADP + 16 Phosphate + 2 NH3 + 6 H+ + H2 + 8 Oxidized-ferredoxins  (cytosol)

L-lysine biosynthesis I
1. L-Aspartate-4-Semialdehyde Hydro-Lyase (Adding Pyruvate And Cyclizing) (rxn01644_c), EC 4.2.1.52
   Pyruvate + L-Aspartate4-semialdehyde -> Dihydrodipicolinate + 2 H2O + H+  (cytosol)